AGORA 1.03 Anaerostipes caccae DSM 14662: Pentose phosphate pathway
Organism: Anaerostipes caccae DSM 14662
16 reactions and 57 genes.

reaction | equation | compartment | EC | gene rule | PMID
5DGLCNR: 5-dehydro-D-gluconate reductase | 5-Dehydro-D-gluconate + H+ + NADPH <-> D-gluconate + NADP+ | cytosol | 1.1.1, 1.1.1.69 | 411490.6.peg.2143 | -
DRBK: Deoxyribokinase | ATP + 2-deoxy-D-ribose -> 2-deoxy-D-ribose 5-phosphate(2-) + ADP + H+ | cytosol | 2.7.1.15 | (411490.6.peg.1071 and 411490.6.peg.2047) or 411490.6.peg.1617 or 411490.6.peg.2894 or 411490.6.peg.587 | -
DRPAr: 2-Deoxy-D-ribose-5-phosphate acetaldehyde-lyase | 2-deoxy-D-ribose 5-phosphate(2-) <-> acetaldehyde + Glyceraldehyde 3-phosphate | cytosol | - | 411490.6.peg.1957 or 411490.6.peg.204 or 411490.6.peg.2048 or 411490.6.peg.557 or 411490.6.peg.590 | -
EDA_R: 2-dehydro-3-deoxy-D-gluconate-6-phosphate | 2-Dehydro-3-deoxy-D-gluconate 6-phosphate <-> Glyceraldehyde 3-phosphate + pyruvate | cytosol | - | 411490.6.peg.2141 or 411490.6.peg.3328 | -
TALA: Transaldolase | Glyceraldehyde 3-phosphate + Sedoheptulose 7-phosphate <-> D-Erythrose 4-phosphate + D-Fructose 6-phosphate | cytosol | 2.2.1.2 | 411490.6.peg.1074 or 411490.6.peg.1611 or 411490.6.peg.2453 or 411490.6.peg.2455 or 411490.6.peg.3135 or 411490.6.peg.509 or 411490.6.peg.68 or 411490.6.peg.725 | -
FBA3: Sedoheptulose 1,7-bisphosphate D-glyceraldehyde-3-phosphate-lyase | Sedoheptulose 1,7-bisphosphate <-> Dihydroxyacetone phosphate + D-Erythrose 4-phosphate | cytosol | 4.1.2, 4.1.2.13 | (411490.6.peg.1371 and 411490.6.peg.2817) or 411490.6.peg.1428 or 411490.6.peg.1965 or 411490.6.peg.2049 or (411490.6.peg.2178 and 411490.6.peg.750) or 411490.6.peg.2440 or 411490.6.peg.266 or 411490.6.peg.2721 or 411490.6.peg.3148 or 411490.6.peg.3174 or (411490.6.peg.59 and 411490.6.peg.636) or 411490.6.peg.644 or 411490.6.peg.872 or 411490.6.peg.926 | -
TKT2: Transketolase | D-Erythrose 4-phosphate + D-xylulose 5-phosphate(2-) <-> D-Fructose 6-phosphate + Glyceraldehyde 3-phosphate | cytosol | 2.2.1.1 | (411490.6.peg.1072 and 411490.6.peg.1073) or (411490.6.peg.1911 and 411490.6.peg.1912) | -
TKT1: Transketolase | alpha-D-Ribose 5-phosphate + D-xylulose 5-phosphate(2-) <-> Glyceraldehyde 3-phosphate + Sedoheptulose 7-phosphate | cytosol | 2.2.1.1 | (411490.6.peg.1072 and 411490.6.peg.1073) or (411490.6.peg.1911 and 411490.6.peg.1912) | -
PFK_3: ATPSedoheptulose 7-phosphate 1-phosphotransferase | ATP + Sedoheptulose 7-phosphate -> ADP + H+ + Sedoheptulose 1,7-bisphosphate | cytosol | 2.7.1, 2.7.1.11 | 411490.6.peg.3318 or 411490.6.peg.652 | -
r0570: 2-Deoxy-D-Ribose 1-Phosphate 1, 5-Phosphomutase Ec:5.4.2.7 | 2-Deoxy-D-ribose 1-phosphate <-> 2-deoxy-D-ribose 5-phosphate(2-) | cytosol | - | 411490.6.peg.1674 | -
PPM: Phosphopentomutase | alpha-D-Ribose 1-phosphate <-> alpha-D-Ribose 5-phosphate | cytosol | 5.4.2, 5.4.2.2, 5.4.2.7 | 411490.6.peg.1674 | -
PRPPS: Phosphoribosylpyrophosphate Synthetase | ATP + alpha-D-Ribose 5-phosphate <-> AMP + H+ + 5-Phospho-alpha-D-ribose 1-diphosphate | cytosol | 2.7.6.1 | 411490.6.peg.2493 | -
RPI: Ribose-5-Phosphate Isomerase | alpha-D-Ribose 5-phosphate <-> D-ribulose 5-phosphate(2-) | cytosol | 5.3.1.6 | 411490.6.peg.2097 or 411490.6.peg.2506 or 411490.6.peg.920 | -
RPE: Ribulose 5-Phosphate 3-Epimerase | D-ribulose 5-phosphate(2-) <-> D-xylulose 5-phosphate(2-) | cytosol | 5.1.3.1 | 411490.6.peg.1044 or (411490.6.peg.1949 and 411490.6.peg.58) or 411490.6.peg.731 or 411490.6.peg.867 | -
RBK: Ribokinase | ATP + D-ribose -> ADP + H+ + alpha-D-Ribose 5-phosphate | cytosol | 2.7.1.15 | (411490.6.peg.1071 and 411490.6.peg.2047) or 411490.6.peg.1617 or 411490.6.peg.2894 or 411490.6.peg.587 | -
XYLK: Xylulokinase | ATP + D-xylulose -> ADP + H+ + D-xylulose 5-phosphate(2-) | cytosol | 2.7.1.17 | 411490.6.peg.12 or 411490.6.peg.3487 or 411490.6.peg.740 | -

Genes: 411490.6.peg.2143, 411490.6.peg.1071, 411490.6.peg.2047, 411490.6.peg.1617, 411490.6.peg.2894, 411490.6.peg.587, 411490.6.peg.1957, 411490.6.peg.204, 411490.6.peg.2048, 411490.6.peg.557, 411490.6.peg.590, 411490.6.peg.2141, 411490.6.peg.3328, 411490.6.peg.1371, 411490.6.peg.2817, 411490.6.peg.1428, 411490.6.peg.1965, 411490.6.peg.2049, 411490.6.peg.2178, 411490.6.peg.750, 411490.6.peg.2440, 411490.6.peg.266, 411490.6.peg.2721, 411490.6.peg.3148, 411490.6.peg.3174, 411490.6.peg.59, 411490.6.peg.636, 411490.6.peg.644, 411490.6.peg.872, 411490.6.peg.926, 411490.6.peg.3318, 411490.6.peg.652, 411490.6.peg.1674, 411490.6.peg.2493, 411490.6.peg.1044, 411490.6.peg.1949, 411490.6.peg.58, 411490.6.peg.731, 411490.6.peg.867, 411490.6.peg.2097, 411490.6.peg.2506, 411490.6.peg.920, 411490.6.peg.1074, 411490.6.peg.1611, 411490.6.peg.2453, 411490.6.peg.2455, 411490.6.peg.3135, 411490.6.peg.509, 411490.6.peg.68, 411490.6.peg.725, 411490.6.peg.1072, 411490.6.peg.1073, 411490.6.peg.1911, 411490.6.peg.1912, 411490.6.peg.12, 411490.6.peg.3487, 411490.6.peg.740